16bestgem Ectocarpus sp7: pyrimidine ribonucleosides salvage I
Organism: Ectocarpus
3 reactions and 18 genes.

reaction | equation | compartment | EC | gene rule | PMID
CYTIDEAM2-RXN: Cytidine aminohydrolase | H+ + H2O + cytidine → uridine + ammonium | cytosol | - | (Ec_21_004670_1) or (Ec_12_002270_1) or (Ec_25_000480_1) | -
URIDINEKIN-RXN: ATP:uridine 5'-phosphotransferase | uridine + ATP → H+ + UMP + ADP | cytosol | - | (Ec_19_003830_1) or (Ec_27_003910_1) or (Ec_11_001840_1 and Ec_11_001840_2) or (Ec_14_001680_1) or (Ec_17_003720_1) or (Ec_16_003830_3 and Ec_16_003830_1) or (Ec_06_003080_1) or (Ec_14_002840_1) or (Ec_02_003900_1) or (Ec_14_002840_2 and Ec_14_002840_1) or (Ec_14_002840_2) or (Ec_07_000140_3 and Ec_07_000140_2 and Ec_07_000140_1 and Ec_06_003080_1) | -
CYTIKIN-RXN: ATP:cytidine 5'-phosphotransferase | cytidine + ATP → CMP + ADP + H+ | cytosol | - | (Ec_19_003830_1) or (Ec_27_003910_1) or (Ec_11_001840_1 and Ec_11_001840_2) or (Ec_14_001680_1) or (Ec_17_003720_1) or (Ec_16_003830_3 and Ec_16_003830_1) or (Ec_06_003080_1) or (Ec_07_000140_3 and Ec_07_000140_2 and Ec_07_000140_1 and Ec_06_003080_1) or (Ec_14_002840_1) or (Ec_02_003900_1) or (Ec_14_002840_2) or (Ec_14_002840_2 and Ec_14_002840_1) | -

Genes: Ec_21_004670_1, Ec_12_002270_1, Ec_25_000480_1, Ec_19_003830_1, Ec_27_003910_1, Ec_11_001840_1, Ec_11_001840_2, Ec_14_001680_1, Ec_17_003720_1, Ec_16_003830_3, Ec_16_003830_1, Ec_06_003080_1, Ec_07_000140_3, Ec_07_000140_2, Ec_07_000140_1, Ec_14_002840_1, Ec_02_003900_1, Ec_14_002840_2